YL58 (AGStecher/OMM12-Resource): mycolyl-arabinogalactan-peptidoglycan complex biosynthesis
Organism: Blautia producta
4 reactions and 2 genes.

1. UDPglucose 4-epimerase (rxn00214_c0), EC 5.1.3.2
   UDP-glucose <-> UDP-galactose  (cytosol)
   Genes: QQQ91993_1

2. UDP-D-galactopyranose furanomutase (rxn00358_c0), EC 5.4.99.9
   UDP-galactose <-> UDP-D-galacto-1,4-furanose  (cytosol)
   Genes: QQQ92255_1

3. UDP-N-acetyl-D-glucosamine 4-epimerase (rxn00295_c0), EC 5.1.3.7
   UDP-N-acetylglucosamine <-> UDP-N-acetyl-D-galactosamine  (cytosol)
   Genes: QQQ91993_1

4. dTDPglucose 4-epimerase (rxn02138_c0), EC 5.1.3.2
   dTDPglucose <-> dTDP-galactose  (cytosol)
   Genes: QQQ91993_1